fatty acid beta-oxidation II (peroxisome) in Streptococcus mutans UA159
Subsystem of 210007.7 (emmamglass/PATHGENN), a genome-scale metabolic model of Streptococcus mutans UA159. It holds 3 reactions and 1 gene.
The model file names no subsystems; reactions are grouped by the subsystem or pathway that their identifiers have in BiGG, VMH, KEGG or MetaCyc, so a group may be only a fragment of its pathway.
The model names genes by KEGG entries, such as bmed:GYM46_11365. These are probably homologs, not this organism's own genes.

1. Acyl-Coa Oxidase (rxn35692_c), EC 1.3.3.6
   Myristoyl-CoA + O2 => H2O2 + (2E)-Tetradecenoyl-CoA  (cytosol)
   Genes: bmed:GYM46_11365

2. Acyl-Coa Oxidase (rxn35691_c), EC 1.3.3.6
   O2 + Palmitoyl-CoA => H2O2 + (2E)-Hexadecenoyl-CoA  (cytosol)
   Genes: bmed:GYM46_11365

3. Acyl-Coa Oxidase (rxn35693_c), EC 1.3.3.6
   Hexanoyl-CoA + O2 => H2O2 + (2E)-Hexenoyl-CoA  (cytosol)
   Genes: bmed:GYM46_11365